One subsystem of AGORA2 Acinetobacter baumannii NIPH 146, a genome-scale metabolic model of Acinetobacter baumannii NIPH 146, version 2.01: 3 reactions and 3 genes.

- H+ + NADH + Nitrate → H2O + NAD+ + Nitrite in the cytosol. nitrate reductase NADH (EC 1.7.1.1), encoded by 1217639.3.2649_37.peg or 1217639.3.2651_34.peg.
- H+ + NADPH + Nitrate → H2O + NADP+ + Nitrite in the cytosol. nitrate reductase NADPH (EC 1.7.1.3), encoded by 1217639.3.2649_37.peg or 1217639.3.2651_34.peg.
- H2O + 2 H+ + (-)-Ureidoglycolate → CO2 + glyoxylate + 2 Ammonium in the cytosol. Ureidoglycolate hydrolase (EC 3.5.3.19), encoded by F979_RS06025.

Subsystem: Nitrogen metabolism